Cardiolipin Biosynthesis CL(8:0/i-21:0/i-21:0/22:0) (SMP0481047)

Organism: Homo sapiens
Category: Metabolite Pathway / Metabolic

Description
Cardiolipin (CL) is an important component of the inner mitochondrial membrane where it constitutes about 20% of the total lipid composition. It is essential for the optimal function of numerous enzymes that are involved in mitochondrial energy metabolism (Wikipedia). Cardiolipin biosynthesis occurs mainly in the mitochondria, but there also exists an alternative synthesis route for CDP-diacylglycerol that takes place in the endoplasmic reticulum. This second route may supplement this pathway. All membrane-localized enzymes are coloured dark green in the image. First, dihydroxyacetone phosphate (or glycerone phosphate) from glycolysis is used by the cytosolic enzyme glycerol-3-phosphate dehydrogenase [NAD(+)] to synthesize sn-glycerol 3-phosphate. Second, the mitochondrial outer membrane enzyme glycerol-3-phosphate acyltransferase esterifies an acyl-group to the sn-1 position of sn-glycerol 3-phosphate to form 1-acyl-sn-glycerol 3-phosphate (lysophosphatidic acid or LPA). Third, the enzyme 1-acyl-sn-glycerol-3-phosphate acyltransferase converts LPA into phosphatidic acid (PA or 1,2-diacyl-sn-glycerol 3-phosphate) by esterifying an acyl-group to the sn-2 position of the glycerol backbone. PA is then transferred to the inner mitochondrial membrane to continue cardiolipin synthesis. Fourth, magnesium-dependent phosphatidate cytidylyltransferase catalyzes the conversion of PA into CDP-diacylglycerol. Fifth, CDP-diacylglycerol--glycerol-3-phosphate 3-phosphatidyltransferase synthesizes phosphatidylglycerophosphate (PGP). Sixth, phosphatidylglycerophosphatase and protein-tyrosine phosphatase dephosphorylates PGP to form phosphatidylglycerol (PG). Last, cardiolipin synthase catalyzes the synthesis of cardiolipin by transferring a phosphatidyl group from a second CDP-diacylglycerol to PG. It requires a divalent metal cation cofactor.

References
PMID 16678169, PMID 21173190, PMID 22409430, PMID 18238778, PMID 24549054, PMID 7772607, PMID 14702039, PMID 17974005